iSFV_1184 (pascalaldo/bigg_models_data), a genome-scale metabolic model of an organism or community that the file does not name: subsystems with one or two reactions
The model file names no subsystems; reactions are grouped by the subsystem or pathway that their identifiers have in BiGG, VMH, KEGG or MetaCyc, so a group may be only a fragment of its pathway.

Alternate Carbon
- trans-Aconitate <=> cis-Aconitate in the cytosol. aconitate isomerase (spontaneous) (EC 5.3.3.7), spontaneous (no gene).
- trans-Aconitate + S-Adenosyl-L-methionine => E-3-carboxy-2-pentenedioate 6-methyl ester + S-Adenosyl-L-homocysteine in the cytosol. Trans-aconitate methyltransferase (EC 2.1.1.144), encoded by SFV_1576.

Biomass and maintenance functions
- ATP + H2O => ADP + H+ + Phosphate in the cytosol. ATP maintenance requirement (EC 3.6.1.15, 3.6.1.3, 3.6.1.5), no gene assigned.
- ATP + H2O => ADP + H+ + Phosphate in the cytosol. nucleoside-triphosphatase (ATP) (EC 3.6.1.15, 3.6.1.3, 3.6.1.5), encoded by SFV_0676 or SFV_4318.

Glycine, serine and threonine metabolism
- Betaine aldehyde + H2O + Nicotinamide adenine dinucleotide => Glycine betaine + 2 H+ + Nicotinamide adenine dinucleotide - reduced in the cytosol. betaine-aldehyde dehydrogenase (EC 1.2.1.8), encoded by SFV_0323.

Alternate Carbon and Nitrogen source, Amines and Polyamines Metabolism
- Betaine aldehyde + H2O + Nicotinamide adenine dinucleotide phosphate => Glycine betaine + 2 H+ + Nicotinamide adenine dinucleotide phosphate - reduced in the cytosol. betaine-aldehyde dehydrogenase (EC 1.2.1.8), encoded by SFV_0323.

ROS Detoxification
- 2 Hydrogen peroxide => 2 H2O + O2 in the cytosol. catalase (EC 1.11.1.21, 1.11.1.6), encoded by SFV_1488 or SFV_4012. Closed in the default model.
- 2 H+ + 2 Superoxide anion => Hydrogen peroxide + O2 in the cytosol. superoxide dismutase (EC 1.15.1.1), encoded by SFV_3587 or SFV_1678. Closed in the default model.

Other Amino Acid Metabolism
- Choline + Nicotinamide adenine dinucleotide => Betaine aldehyde + H+ + Nicotinamide adenine dinucleotide - reduced in the cytosol. choline dehydrogenase (EC 1.1.1, 1.1.1.1), encoded by SFV_0322.

Sulfite metabolism
- Hydrogen cyanide + Thiosulfate => H+ + Sulfite + Thiocyanate in the cytosol. Cyanide sulfurtransferase (EC 2.8.1.1), encoded by SFV_3432.

Iron uptake and metabolism
- 2 flavodoxin semi oxidized + Nicotinamide adenine dinucleotide phosphate - reduced => 2 Flavodoxin reduced + H+ + Nicotinamide adenine dinucleotide phosphate in the cytosol. flavodoxin reductase (NADPH), encoded by (SFV_0647 and SFV_3995) or (SFV_2943 and SFV_3995).

Glutathione metabolism
- 2 Reduced glutathione + Hydrogen peroxide => Oxidized glutathione + 2 H2O in the cytosol. glutathione peridoxase (EC 1.11.1.9), encoded by SFV_1513.

Butanoate metabolism
- CO2 + H2O <=> H+ + Bicarbonate in the cytosol. HCO3 equilibration reaction (EC 4.2.1.1), encoded by SFV_0117.

Respiration
- ATP + Diphosphate <=> ADP + Inorganic triphosphate in the cytosol. polyphosphate kinase, encoded by SFV_2546.
- ATP + Phosphate <=> ADP + Diphosphate in the cytosol. polyphosphate kinase, encoded by SFV_2546.

Selenoamino acid metabolism
- ATP + H2O + Selenide => AMP + Phosphate + Selenophosphate in the cytosol. Selenophosphate synthase (EC 2.7.9.3), encoded by SFV_1453.

Sulfur metabolism
- 5 H+ + 3 Nicotinamide adenine dinucleotide phosphate - reduced + Sulfite => 3 H2O + Hydrogen sulfide + 3 Nicotinamide adenine dinucleotide phosphate in the cytosol. sulfite reductase (NADPH2), encoded by SFV_2742 and SFV_2741.

Cofactor and Prosthetic Group Metabolism
- Hydrogen peroxide + Reduced thioredoxin => 2 H2O + Oxidized thioredoxin in the cytosol. hydrogen peroxide reductase (thioredoxin) (EC 1.11.1.15, 1.11.1.16), encoded by (SFV_2525 and SFV_3723) or (SFV_2525 and SFV_2645) or SFV_1513.

Glycine, serine, alanine, and threonine metabolism
- L-Allo-threonine => Acetaldehyde + Glycine in the cytosol. L-allo-Threonine Aldolase, encoded by SFV_2599 or SFV_0858.
- L-Threonine => Acetaldehyde + Glycine in the cytosol. Threonine aldolase, encoded by SFV_2599 or SFV_0858.

Nucleotides and nucleic acids
- 2 H2O + O2 + Urate => Allantoin + CO2 + Hydrogen peroxide in the cytosol. uricase (EC 1.7.3.3), no gene assigned.

Fatty acid oxidation
- Hexadecenoyl-CoA (n-C16:1CoA) => trans-Hexadec-2-enoyl-CoA in the cytosol. hexadecenoyl coa cis trans isomerization, encoded by SFV_3654.

Translation
- 2 H+ + alpha-D-Ribose 5-phosphate + Uracil => H2O + Pseudouridine 5-phosphate in the cytosol. Pseudouridylate synthase, encoded by SFV_2658.

Tyrosine metabolism
- 2-Hydroxyhepta-2-4-dienedioate <=> 2-Oxohept-3-ene-1,7-dioate in the cytosol. 2-hydroxyhepta-2,4-diene-1,7-dioate isomerase, encoded by SFV_4384.
- 2-Oxohept-3-ene-1,7-dioate + H2O => 2,4-Dihydroxyhept-2-enedioate in the cytosol. 2-oxo-hept-3-ene-1,7-dioate hydratase (EC 4.2.1.-), encoded by SFV_4380.

Purine synthesis
- 5-amino-1-(5-phospho-D-ribosyl)imidazole-4-carboxylate + L-Aspartate + ATP <=> (S)-2-[5-Amino-1-(5-phospho-D-ribosyl)imidazole-4-carboxamido]succinate + ADP + H+ + Phosphate in the cytosol. phosphoribosylaminoimidazolesuccinocarboxamide synthase, encoded by SFV_2521.

Tryptophan metabolism
- 2-Oxoglutarate + L-Tryptophan <=> L-Glutamate + Indolepyruvate in the cytosol. tryptophan transaminase (EC 2.6.1.27), encoded by SFV_4159.

Lysine metabolism
- 2 H2O + Nicotinamide adenine dinucleotide + Piperideine => 5-Aminopentanoate + H+ + Nicotinamide adenine dinucleotide - reduced in the cytosol. Piperideine dehydrogenase (EC 1.5.1), encoded by SFV_3165.
- ATP + Coenzyme A + Glutarate => ADP + Glutaryl-CoA + Phosphate in the cytosol. glutaryl-CoA synthetase (EC 6.2.1.6), encoded by SFV_0607.

Transport, extracellular
- H+ [extracellular space] + myo-Inositol [extracellular space] <=> H+ [cytosol] + myo-Inositol [cytosol]. inositol transport in via proton symport, no gene assigned.

Benzoate degradation
- Coenzyme A + 3-Oxoadipyl-CoA => Acetyl-CoA + Succinyl-CoA in the cytosol. 3-oxoadipyl-CoA thiolase (EC 2.3.1.16, 2.3.1.174), encoded by SFV_2922.

penicillin breakdown
- Penicillin G [extracellular space] <=> Penicillin G [periplasm]. Penicillin transport via outer membrane porin, encoded by SFV_0289 or SFV_0931 or ompN or SFV_2290.
- 6 Aminopenicillanic acid [extracellular space] <=> 6 Aminopenicillanic acid [periplasm]. 6 aminopenicillanic acid transport via outer membrane porin, encoded by SFV_0289 or SFV_0931 or ompN or SFV_2290.

Alternate Carbon source
- H2O + Raffinose => D-Fructose + Melibiose in the periplasm. raffinose hydrolase (EC 3.2.1.26), encoded by SFV_2422.

Fructose and mannose metabolism
- Nicotinamide adenine dinucleotide phosphate + D-Sorbitol 6-phosphate => H+ + Nicotinamide adenine dinucleotide phosphate - reduced + Sorbose 1-phosphate in the cytosol. L-sorbosone dehydrogenase, encoded by SFV_4093.

Ubiquinone Biosynthesis
- 2-Octaprenyl-6-methoxy-1,4-benzoquinone + S-Adenosyl-L-methionine => 2-Octaprenyl-3-methyl-6-methoxy-1,4-benzoquinone + S-Adenosyl-L-homocysteine + H+ in the cytosol. URFGTT (EC 2.1.1.163, 2.1.1.201), encoded by SFV_3665.

Raffinose Metabolism
- H2O + Raffinose => D-Fructose + Melibiose in the cytosol. raffinose hydrolyzing enzyme (EC 3.2.1.26), encoded by SFV_2422.

Phenylalanine metabolism
- O2 + Phenylpyruvate => 2-Hydroxyphenylacetate + CO2 in the cytosol. Phenylpyruvate:oxygen oxidoreductase (hydroxylating,decarboxylating) (EC 1.13.11.27), encoded by SFV_4284.